indole-3-acetate biosynthesis III (bacteria) in an organism or community that the file does not name
Subsystem of Oscillatoria-nigro-viridis (paromita98/RECONSTRUCTION-OF-GENOME-SCALE-METABOLIC-MODEL), a genome-scale metabolic model of an organism or community that the file does not name. It holds 7 reactions.

1. Acetamide amidohydrolase (rxn00231_c0), EC 3.5.1.4
   H2O + Acetamide → NH3 + Acetate  (cytosol)

2. 2-phenylacetamide amidohydrolase (rxn01843_c0), EC 3.5.1.4
   H2O + H+ + 2-Phenylacetamide → NH3 + PACT  (cytosol)

3. Indole-3-acetamide amidohydrolase (rxn02222_c0), EC 3.5.1.4
   H2O + Indole-3-acetamide → NH3 + Indoleacetate  (cytosol)

4. 4-Guanidinobutanamide amidohydrolase (rxn02275_c0), EC 3.5.1.4
   H2O + 4-Guanidinobutanamide → NH3 + 4-Guanidinobutanoate  (cytosol)

5. AMID5 (rxn03839_c0), EC 3.5.1.4
   H2O + Acrylamide → NH3 + Acrylate  (cytosol)

6. Acylamide aminohydrolase (rxn03869_c0), EC 3.5.1.4
   H2O + Benzamide → NH3 + Benzoate  (cytosol)

7. Monocarboxylic acid amide amidohydrolase (rxn06522_c0), EC 3.5.1.4
   H2O + Monocarboxylic acid amide → NH3 + Carboxylic acid  (cytosol)